# Other types of O-glycan biosynthesis - Mycobacterium tuberculosis variant microti
KEGG pathway mmic00514
Organism: Mycobacterium tuberculosis variant microti (Prokaryotes > Bacteria > Actinomycetota > Mycobacterium)
Derived from the reference map by orthology, which does not show that the pathway is active here.
Class: Metabolism > Glycan biosynthesis and metabolism

O-linked glycosylation is the attachment of monosaccharides to the hydroxyl groups of amino acids, mostly serine and threonine, and is found in eukaryotes, archaea and bacteria. O-glycans exhibit diverse types of modifications where the innermost monosaccharide is N-acetylgalactosamine (map00512), mannose in mammals (map00515), and others (this map) including N-acetylglucosamine, fucose, glucose, galactose, mannose in yeast and arabinose in plants.

Reactions
Dolichyl phosphate D-mannose + [Protein]-L-serine <=> Dolichyl phosphate + G13027 (R07620, EC 2.4.1.109). Catalysed by dolichyl-phosphate-mannose-protein mannosyltransferase: RN08_1120.
